1781068.0 (lanl/friendlyNets): Nicotinate and nicotinamide metabolism
Organism: Microbulbifer flavimaris
14 reactions and 14 genes.
The model file names no subsystems; reactions are grouped by the subsystem or pathway that their identifiers have in BiGG, VMH, KEGG or MetaCyc, so a group may be only a fragment of its pathway.

1. NAD+ phosphohydrolase, EC 3.6.1.22, 3.6.1.9
   H2O + NAD => AMP + 2 H+ + Nicotinamide ribonucleotide  (cytosol)
   Genes: WP_067086599.1

2. Nicotinamide ribonucleotide phosphohydrolase, EC 3.1.3.5
   Nicotinamide ribonucleotide + H2O => N-Ribosylnicotinamide + Phosphate  (cytosol)
   Genes: WP_096866608.1

3. Nicotinamide-D-ribonucleotide amidohydrolase, EC 3.5.1.42
   H2O + Nicotinamide ribonucleotide <=> NH3 + Nicotinate ribonucleotide  (cytosol)
   Genes: WP_067086260.1

4. Nicotinate D-ribonucleotide phosphohydrolase, EC 3.1.3.5
   Nicotinate ribonucleotide + H2O => Nicotinate D-ribonucleoside + Phosphate  (cytosol)
   Genes: WP_096866608.1 or WP_067083043.1

5. ATP:nicotinamide-nucleotide adenylyltransferase, EC 2.7.7.1, 2.7.7.18
   ATP + Nicotinate ribonucleotide <=> Deamido-NAD + PPi  (cytosol)
   Genes: WP_067085585.1

6. deamido-NAD+:ammonia ligase (AMP-forming), EC 6.3.1.5, 6.3.5.1
   ATP + NH3 + Deamido-NAD => NAD + PPi + AMP + 2 H+  (cytosol)
   Genes: WP_067087112.1

7. nicotinamide-D-ribonucleotide:diphosphate phospho-alpha-D-ribosyltransferase, EC 2.4.2.12
   PPi + Nicotinamide ribonucleotide <=> Nicotinamide + PRPP  (cytosol)
   Genes: WP_067084642.1

8. Nicotinate-nucleotide:pyrophosphate phosphoribosyltransferase (carboxylating), EC 2.4.2.19
   H+ + PRPP + Quinolinate => CO2 + PPi + Nicotinate ribonucleotide  (cytosol)
   Genes: WP_067085909.1

9. Nicotinate D-ribonucleotide:diphosphate phosphoribosyltransferase, EC 2.4.2.11
   Niacin + PRPP => PPi + Nicotinate ribonucleotide  (cytosol)

10. ATP:nicotinamide-nucleotide adenylyltransferase, EC 2.7.7.1, 2.7.7.18
   ATP + Nicotinamide ribonucleotide => NAD + PPi  (cytosol)
   Genes: WP_067085585.1

11. NADPH:NAD+ oxidoreductase (B-specific), EC 1.6.1.1, 1.6.1.2, 1.6.1.3
   NAD + NADPH <=> NADH + NADP  (cytosol)
   Genes: WP_067085295.1 or WP_067081438.1 or WP_067085297.1 or WP_067085297.1

12. ATP:NAD+ 2'-phosphotransferase, EC 2.7.1.23
   ATP + NAD => NADP + ADP + H+  (cytosol)
   Genes: WP_067081578.1

13. L-aspartate:oxygen oxidoreductase, EC 1.4.3.16
   O2 + L-Aspartate => H2O2 + H+ + Iminoaspartate  (cytosol)
   Genes: WP_067079918.1

14. glycerone phosphate:iminosuccinate alkyltransferase (cyclizing), EC 2.5.1.72
   Iminoaspartate + Glycerone-phosphate => Quinolinate + 2 H2O + Phosphate  (cytosol)
   Genes: WP_067082495.1